Streptomycin biosynthesis - Mycobacterium tuberculosis variant bovis BCG ATCC 35743
KEGG pathway mbx00521
Organism: Mycobacterium tuberculosis variant bovis BCG ATCC 35743 (Prokaryotes > Bacteria > Actinomycetota > Mycobacterium)
The steps and any description are KEGG's general ones. This genome's genes are matched to them by orthology.
Only part of this genome's gene assignments is listed here.
Class: Metabolism > Biosynthesis of other secondary metabolites

[dTDP-L-Rha biosynthesis, Glc-1P => dTDP-L-Rha (module M00793, complete in this genome)]
Step 1: D-Glucose 1-phosphate => dTDP-glucose. dTTP + D-Glucose 1-phosphate <=> Diphosphate + dTDP-glucose (R02328, EC 2.7.7.24). Catalysed by glucose-1-phosphate thymidylyltransferase: BCGT_0102.
Step 2: dTDP-glucose => dTDP-4-oxo-6-deoxy-D-glucose. dTDP-glucose <=> dTDP-4-oxo-6-deoxy-D-glucose + H2O (R06513, EC 4.2.1.46). Catalysed by dTDP-glucose 4,6-dehydratase: BCGT_3329, BCGT_3644.
Step 3: dTDP-4-oxo-6-deoxy-D-glucose <=> dTDP-4-dehydro-beta-L-rhamnose (R06514, EC 5.1.3.13). Catalysed by dTDP-4-dehydrorhamnose 3,5-epimerase: BCGT_3330.
Step 4: dTDP-4-dehydro-beta-L-rhamnose => dTDP-L-rhamnose. dTDP-L-rhamnose + NADP+ <=> dTDP-4-dehydro-beta-L-rhamnose + NADPH + H+ (R02777, EC 1.1.1.133). Catalysed by dTDP-4-dehydrorhamnose reductase: BCGT_3134.

[Further reactions]
  D-Glucose 1-phosphate <=> D-Glucose 6-phosphate (R08639, EC 5.4.2.2). Catalysed by phosphoglucomutase: BCGT_2918.
  D-Glucose 6-phosphate <=> 1D-myo-Inositol 3-phosphate (R07324, EC 5.5.1.4). Catalysed by myo-inositol-1-phosphate synthase: BCGT_3838.
  1D-myo-Inositol 3-phosphate => myo-Inositol. 1D-myo-Inositol 3-phosphate + H2O <=> myo-Inositol + Orthophosphate (R01187, EC 3.1.3.25). Catalysed by myo-inositol-1(or 4)-monophosphatase: BCGT_1418, BCGT_2533.
  D-Glucose => D-Glucose 6-phosphate. ATP + D-Glucose <=> ADP + D-Glucose 6-phosphate (R00299, EC 2.7.1.2). Catalysed by glucokinase: BCGT_0439.

[Modules complete in this genome]
  dTDP-L-Rha biosynthesis, Glc-1P => dTDP-L-Rha (M00793)
